One subsystem of Escherichia_47 (cgj-tang/MAMBO_MCMC_run), a genome-scale metabolic model of Escherichia coli IHE3034: 21 reactions and 22 genes.
The model file names no subsystems; reactions are grouped by the subsystem or pathway that their identifiers have in BiGG, VMH, KEGG or MetaCyc, so a group may be only a fragment of its pathway.

1. ATP:L-arabinose 1-phosphotransferase, EC 2.7.1.46
   ATP + L-Arabinose <-> ADP + H+ + beta-L-Arabinose 1-phosphate  (cytosol_0)
   Genes: fig|714962.3.peg.4403

2. CDP-3,6-dideoxy-D-glucose 2-epimerase, EC 5.1.3.10
   CDPparatose <-> CDPtyvelose  (cytosol_0)
   Genes: (fig|714962.3.peg.4269) or (fig|714962.3.peg.3403)

3. N-Acetyl-D-glucosamine 1-phosphate 1,6-phosphomutase, EC 5.4.2.3
   N-Acetyl-D-glucosamine 6-phosphate <-> N-Acetyl-D-glucosamine1-phosphate  (cytosol_0)
   Genes: fig|714962.3.peg.4975

4. UTP:N-acetyl-alpha-D-glucosamine-1-phosphate uridylyltransferase, EC 2.7.7.23
   UTP + N-Acetyl-D-glucosamine1-phosphate <-> PPi + UDP-N-acetylglucosamine  (cytosol_0)
   Genes: ((fig|714962.3.peg.4222) and (fig|714962.3.peg.4222)) or (fig|714962.3.peg.3889)

5. UDP-N-acetyl-D-glucosamine 2-epimerase, EC 3.2.1.183, 5.1.3.14
   H2O + UDP-N-acetylglucosamine -> UDP + N-Acetyl-D-mannosamine  (cytosol_0)
   Genes: (fig|714962.3.peg.4269) or (fig|714962.3.peg.3403)

6. N Acetylneuraminate pyruvate lyase N acetyl D mannosamine forming, EC 2.7.1.59, 4.1.3.3, 4.2.1.66
   Neu5Ac <-> Pyruvate + N-Acetyl-D-mannosamine  (cytosol_0)
   Genes: (fig|714962.3.peg.3675) or (fig|714962.3.peg.3675)

7. phosphoenolpyruvate N acetyl D mannosamine C 1 carboxyvinyltransferase phosphate hydrolysing 2 carboxy 2 oxoethyl forming, EC 2.5.1.56, 4.1.3.19
   H2O + Phosphoenolpyruvate + N-Acetyl-D-mannosamine -> Phosphate + Neu5Ac  (cytosol_0)
   Genes: fig|714962.3.peg.3405

8. CTP N acetylneuraminate cytidylyltransferase, EC 2.7.7.43
   CTP + Neu5Ac -> PPi + H+ + CMP-N-acetylneuraminate  (cytosol_0)
   Genes: fig|714962.3.peg.3404

9. ATP:N-acyl-D-mannosamine 6-phosphotransferase, EC 2.7.1.60
   ATP + N-Acetyl-D-mannosamine <-> ADP + H+ + N-Acetylmannosamine 6-phosphate  (cytosol_0)
   Genes: fig|714962.3.peg.3672

10. N-Acetyl-D-glucosamine 6-phosphate 2-epimerase, EC 5.1.3.9
   N-Acetyl-D-glucosamine 6-phosphate <-> N-Acetylmannosamine 6-phosphate  (cytosol_0)
   Genes: fig|714962.3.peg.3673

11. UDP-N-acetyl-D-glucosamine 4-epimerase, EC 5.1.3.2, 5.1.3.7
   UDP-N-acetylglucosamine <-> UDP-N-acetyl-D-galactosamine  (cytosol_0)
   Genes: (fig|714962.3.peg.764) or (fig|714962.3.peg.764)

12. UDP-N-acetyl-D-glucosamine 2-epimerase, EC 5.1.3.14
   UDP-N-acetylglucosamine <-> UDP-N-acetyl-D-mannosamine  (cytosol_0)
   Genes: (fig|714962.3.peg.3403) or (fig|714962.3.peg.4269)

13. UDP-N-acetyl-D-mannosamine:NAD+ 1-oxidoreductase, EC 1.1.1.-, 1.1.1.336
   H2O + 2 NAD + UDP-N-acetyl-D-mannosamine <-> 2 NADH + 3 H+ + UDP-N-acetyl-D-mannosaminouronate  (cytosol_0)
   Genes: fig|714962.3.peg.4270

14. Phosphoenolpyruvate UDP N acetyl D glucosamine 1 carboxyvinyl transferase, EC 2.5.1.7
   UDP-N-acetylglucosamine + Phosphoenolpyruvate <-> Phosphate + UDP-N-acetylglucosamine enolpyruvate  (cytosol_0)
   Genes: fig|714962.3.peg.3645

15. UDP-N-acetylmuramate:NADP+ oxidoreductase, EC 1.1.1.158, 1.3.1.98
   NADP + UDP-MurNAc <-> NADPH + H+ + UDP-N-acetylglucosamine enolpyruvate  (cytosol_0)
   Genes: fig|714962.3.peg.4482

16. N-Acetyl-D-glucosamine-6-phosphate amidohydrolase, EC 3.5.1.25
   H2O + N-Acetyl-D-glucosamine 6-phosphate <-> Acetate + D-Glucosamine phosphate  (cytosol_0)
   Genes: fig|714962.3.peg.688

17. D glucosamine 6 phosphate aminohydrolase ketol isomerizing, EC 3.5.99.6
   H2O + D-Glucosamine phosphate -> NH3 + D-fructose-6-phosphate  (cytosol_0)
   Genes: fig|714962.3.peg.689

18. ATP D glucosamine 6 phosphotransferase, EC 2.7.1.1, 2.7.1.8
   ATP + GLUM <-> ADP + H+ + D-Glucosamine phosphate  (cytosol_0)
   Genes: fig|714962.3.peg.2444

19. D-Glucosamine 1-phosphate 1,6-phosphomutase, EC 5.4.2.10
   D-Glucosamine1-phosphate <-> D-Glucosamine phosphate  (cytosol_0)
   Genes: fig|714962.3.peg.3632

20. UDP glucose 4 6 hydro lyase UDP 4 dehydro 6 deoxy D glucose forming, EC 4.2.1.76
   UDP-glucose <-> H2O + UDP-4-oxo-6-deoxy-D-glucose  (cytosol_0)
   Genes: (fig|714962.3.peg.1731) or (fig|714962.3.peg.4850) or (fig|714962.3.peg.4470)

21. Acetyl-CoA:D-glucosamine-1-phosphate N-acetyltransferase, EC 2.3.1.157
   Acetyl-CoA + D-Glucosamine1-phosphate -> CoA + H+ + N-Acetyl-D-glucosamine1-phosphate  (cytosol_0)
   Genes: (fig|714962.3.peg.4222) and (fig|714962.3.peg.4222)

Genes: fig|714962.3.peg.3675, fig|714962.3.peg.3404, fig|714962.3.peg.4403, fig|714962.3.peg.4269, fig|714962.3.peg.3403, fig|714962.3.peg.764, fig|714962.3.peg.4975, fig|714962.3.peg.688, fig|714962.3.peg.4270, fig|714962.3.peg.3405, fig|714962.3.peg.3672, fig|714962.3.peg.689, fig|714962.3.peg.1731, fig|714962.3.peg.4850, fig|714962.3.peg.4470, fig|714962.3.peg.2444, fig|714962.3.peg.3673, fig|714962.3.peg.4482, fig|714962.3.peg.3645, fig|714962.3.peg.4222, fig|714962.3.peg.3632, fig|714962.3.peg.3889

Subsystem: Amino sugar and nucleotide sugar metabolism